MEintmetabat1719Balanced (celawson87/reverseEcology): genome-scale metabolic model of an organism or community that the file does not name
File MEintmetabat1719Balanced.xml in the GitHub repository celawson87/reverseEcology.

The model has 596 reactions, 723 metabolites and 401 genes. Metabolites by compartment: cytoplasm 686, extracellular 37.

Subsystems (reactions, genes):
- mycolic acid synthesis|Fatty Acid Biosynthesis FASII: 65, 12
- Glycerolipid and Glycerophospholipid Metabolism in Bacteria: 29, 3
- Fatty Acid Biosynthesis FASII: 27, 2
- ABC transporter dipeptide (TC 3.A.1.5.2): 19, 6
- Recycling of Peptidoglycan Amino Acids|Protein degradation: 18, 3
- Phosphate metabolism|Glycerolipid and Glycerophospholipid Metabolism in Bacteria: 16, 2
- Teichoic and lipoteichoic acids biosynthesis: 11, 2
- Isoleucine degradation|Acetyl-CoA fermentation to Butyrate|Valine degradation|n-Phenylalkanoic acid degradation|Polyhydroxybutyrate metabolism: 10, 1
- Teichoic and lipoteichoic acids biosynthesis|Methicillin resistance in Staphylococci|Teichuronic acid biosynthesis: 10, 2
- Anaerobic benzoate metabolism|Isoleucine degradation|Acetyl-CoA fermentation to Butyrate|Polyhydroxybutyrate metabolism|Fatty acid degradation regulons|Butanol Biosynthesis|Carbonate Biomineralization|n-Phenylalkanoic acid degradation|Valine degradation: 9, 17
- Purine conversions|pyrimidine conversions: 9, 1
- Coenzyme A Biosynthesis: 8, 6
- Isobutyryl-CoA to Propionyl-CoA Module|Isoleucine degradation|Branched chain amino acid degradation regulons: 8, 5
- Purine conversions: 8, 4
- Alkanesulfonate assimilation|Alkanesulfonates Utilization: 7, 1
- Experimental tye|Heme and Siroheme Biosynthesis: 7, 7
- polyprenyl synthesis|Nonmevalonate Branch of Isoprenoid Biosynthesis|Isoprenoid Biosynthesis: 6, 3
- Methylglyoxal Metabolism|Glycerolipid and Glycerophospholipid Metabolism in Bacteria|Entner-Doudoroff Pathway|Pyruvate metabolism II: acetyl-CoA, acetogenesis from pyruvate: 6, 3
- Reactions with no subsystem: 6, 5
- Coenzyme A Biosynthesis|Branched-Chain Amino Acid Biosynthesis: 6, 1
- pyrimidine conversions: 6, 4
- Phenylpropanoid compound degradation|Salicylate ester degradation|Salicylate and gentisate catabolism|Gentisare degradation: 5, 1
- Peptidoglycan Biosynthesis|Peptidoglycan Biosynthesis 2: 5, 4
- Auxin biosynthesis|Tryptophan synthesis: 5, 7
- Arginine Biosynthesis extended|Arginine Biosynthesis: 5, 4
- Histidine Biosynthesis: 5, 5
- Common Pathway For Synthesis of Aromatic Compounds (DAHP synthase to chorismate)|Chorismate Synthesis: 4, 4
- Di-Inositol-Phosphate biosynthesis: 4, 2
- Succinate dehydrogenase: 4, 3
- Folate Biosynthesis|Folate Biosynthesis (Phoenix Copy): 4, 2
- Lysine Biosynthesis DAP Pathway: 4, 5
- Menaquinone and Phylloquinone Biosynthesis: 4, 4
- Fermentations: Lactate|Lactate utilization|Respiratory dehydrogenases 1|Fermentations: Mixed acid: 4, 1
- De Novo Pyrimidine Synthesis|YgfZ: 4, 2
- Fructooligosaccharides(FOS) and Raffinose Utilization|Melibiose Utilization|Galactosylceramide and Sulfatide metabolism: 4, 1
- Isobutyryl-CoA to Propionyl-CoA Module|Isoleucine degradation|Acetone Butanol Ethanol Synthesis|Acetyl-CoA fermentation to Butyrate|Valine degradation: 3, 17
- ABC transporter branched-chain amino acid (TC 3.A.1.4.1): 3, 5
- YgfZ|TCA Cycle|Succinate dehydrogenase|Serine-glyoxylate cycle: 3, 2
- Threonine and Homoserine Biosynthesis|Methionine Biosynthesis: 3, 2
- riboflavin to FAD|Riboflavin, FMN and FAD metabolism: 3, 2
- Coenzyme B12 biosynthesis: 3, 3
- Glycolysis and Gluconeogenesis, including Archaeal enzymes|Formaldehyde assimilation: Ribulose monophosphate pathway|Glycolysis and Gluconeogenesis|Sucrose Metabolism: 3, 1
- Branched-Chain Amino Acid Biosynthesis: 3, 3
- Glycerol and Glycerol-3-phosphate Uptake and Utilization: 3, 2
- NAD and NADP cofactor biosynthesis global: 3, 2
- Alanine biosynthesis|Leucine Biosynthesis|Isoleucine degradation|Aminotransferases:Aromatic Pathway and More, A work in progress|Pyruvate Alanine Serine Interconversions|Dehydrogenase complexes|Branched-Chain Amino Acid Biosynthesis|Leucine Degradation and HMG-CoA Metabolism|Methionine Salvage|Branched chain amino acid degradation regulons|Valine degradation: 3, 1
- Pyruvate Alanine Serine Interconversions: 3, 3
- Peptidoglycan Biosynthesis|Photorespiration (oxidative C2 cycle)|Glutamine synthetases|Peptidoglycan Biosynthesis 2|Glutamine, Glutamate, Aspartate and Asparagine Biosynthesis|Ammonia assimilation: 3, 1
- Riboflavin, FMN and FAD metabolism: 3, 2
- Aminotransferases:Aromatic Pathway and More, A work in progress|Histidine Biosynthesis|Homogentisate pathway of aromatic compound degradation: 3, 1
- NAD and NADP cofactor biosynthesis global|NAD regulation: 3, 3
- Peptidoglycan Biosynthesis|UDP-N-acetylmuramate from Fructose-6-phosphate Biosynthesis|Peptidoglycan Biosynthesis 2: 3, 3
- Branched-Chain Amino Acid Biosynthesis|Leucine Biosynthesis: 3, 3
- Beta-Glucoside Metabolism|Fructooligosaccharides(FOS) and Raffinose Utilization|Sugar utilization in Thermotogales|Sucrose Metabolism: 3, 1
- Pyridoxin (Vitamin B6) Biosynthesis: 3, 3
- Protein Acetylation and Deacetylation in Bacteria|Methylcitrate cycle|Ketoisovalerate oxidoreductase|Pyruvate metabolism II: acetyl-CoA, acetogenesis from pyruvate: 3, 1
- MLST|Purine conversions: 3, 1
- TCA Cycle: 2, 1
- Proline Synthesis|A Hypothetical Protein Related to Proline Metabolism|Proline, 4-hydroxyproline uptake and utilization: 2, 1
- Calvin-Benson cycle|Pentose phosphate pathway: 2, 1
- Methylglyoxal Metabolism|Glutathione: Non-redox reactions: 2, 2
- Glycine and Serine Utilization|Glycine cleavage system|Photorespiration (oxidative C2 cycle): 2, 2
- YgfZ|Histidine Biosynthesis|Zinc regulated enzymes: 2, 1
- Hexitol degradation|Calvin-Benson cycle|Formaldehyde assimilation: Ribulose monophosphate pathway|Glycolysis and Gluconeogenesis: 2, 1
- YgfZ|NAD and NADP cofactor biosynthesis global|NAD regulation: 2, 1
- Creatine and Creatinine Degradation|pyrimidine conversions: 2, 1
- YgfZ|Methionine Biosynthesis|5-FCL-like protein|Acetyl-CoA pathway of CO2 fixation|One-carbon metabolism by tetrahydropterines|Serine-glyoxylate cycle: 2, 1
- Threonine and Homoserine Biosynthesis: 2, 1
- Threonine and Homoserine Biosynthesis|Phenylalanine synthesis|Proline, 4-hydroxyproline uptake and utilization|Aminotransferases:Aromatic Pathway and More, A work in progress|Glutamine, Glutamate, Aspartate and Asparagine Biosynthesis: 2, 2
- De Novo Purine Biosynthesis: 2, 1
- Folate Biosynthesis|Folate Biosynthesis (Phoenix Copy)|5-FCL-like protein|One-carbon metabolism by tetrahydropterines|Serine-glyoxylate cycle: 2, 2
- Lactose and Galactose Uptake and Utilization: 2, 4
- Hydantoin metabolism|Pyrimidine utilization: 2, 1
- Polyamine Metabolism|Arginine and Ornithine Degradation: 2, 2
- Polyprenyl Diphosphate Biosynthesis|Isoprenoid Biosynthesis: 2, 1
- Terminal cytochrome C oxidases|Terminal cytochrome C oxidases copy: 2, 3
- Pyruvate metabolism I: anaplerotic reactions, PEP: 2, 2
- N-linked Glycosylation in Bacteria|Lactose and Galactose Uptake and Utilization|Lacto-N-Biose I and Galacto-N-Biose Metabolic Pathway|Rhamnose containing glycans|linker unit-arabinogalactan synthesis: 2, 2
- Deoxyribose and Deoxynucleoside Catabolism|D-ribose utilization: 2, 1
- Glycerolipid and Glycerophospholipid Metabolism in Bacteria|Glutaredoxins|Glycerol and Glycerol-3-phosphate Uptake and Utilization: 2, 1
- Fermentations: Lactate|Acetone Butanol Ethanol Synthesis|Glycerolipid and Glycerophospholipid Metabolism in Bacteria|Fermentations: Mixed acid: 2, 3
- De Novo Purine Biosynthesis|Purine conversions: 2, 1
- Pseudomonas quinolone signal PQS|Chorismate: Intermediate for synthesis of PAPA antibiotics, PABA, anthranilate, 3-hydroxyanthranilate and more.|Tryptophan synthesis: 2, 3
- Purine Utilization: 2, 4
- Branched-Chain Amino Acid Biosynthesis|Acetoin, butanediol metabolism: 2, 2
- Glycerate metabolism|D-galactarate, D-glucarate and D-glycerate catabolism|Allantoin degradation|Photorespiration (oxidative C2 cycle)|Allantoin Utilization: 2, 1
- Dehydrogenase complexes|TCA Cycle: 2, 1
- Inorganic Sulfur Assimilation|Cysteine Biosynthesis: 2, 1
- Glycine and Serine Utilization|Methionine Biosynthesis|Cysteine Biosynthesis|Methionine Degradation: 2, 1
- Hydantoin metabolism|Pyrimidine utilization|L-2-amino-thiazoline-4-carboxylic acid-Lcysteine conversion: 2, 1
- Methionine Biosynthesis: 2, 3
- Riboflavin, FMN and FAD metabolism|YgfZ: 2, 1
- Lysine Biosynthesis DAP Pathway|Threonine and Homoserine Biosynthesis: 2, 3
- Terminal cytochrome C oxidases|Copper homeostasis|Terminal cytochrome C oxidases copy: 2, 1
- Threonine degradation|Glycine Biosynthesis: 1, 1
- Peptidoglycan Biosynthesis|UDP-N-acetylmuramate from Fructose-6-phosphate Biosynthesis|Sialic Acid Metabolism: 1, 1
- Dehydrogenase complexes|Protein degradation: 1, 3
- Lactose and Galactose Uptake and Utilization|Galactosylceramide and Sulfatide metabolism: 1, 1
- Glyoxylate bypass: 1, 2
- Dehydrogenase complexes|Glycolysis and Gluconeogenesis, including Archaeal enzymes|Glycolysis and Gluconeogenesis|Entner-Doudoroff Pathway|Serine-glyoxylate cycle: 1, 1
- Glycine and Serine Utilization|Serine Biosynthesis|Pyridoxin (Vitamin B6) Biosynthesis: 1, 1
- LOcore oligosaccharide biosynthesis|linker unit-arabinogalactan synthesis: 1, 1
- High affinity phosphate transporter and control of PHO regulon|P uptake (cyanobacteria)|Phosphate metabolism: 1, 3
- Quinolinic acid and its derivatives|YgfZ|Cobalt-zinc-cadmium resistance|NAD and NADP cofactor biosynthesis global|NAD regulation: 1, 1
- Peptidoglycan Biosynthesis|Type IV pilus|Peptidoglycan Biosynthesis 2: 1, 1
- Cysteine Biosynthesis: 1, 1
- Inositol catabolism|Isobutyryl-CoA to Propionyl-CoA Module|Branched chain amino acid degradation regulons|Valine degradation: 1, 1
- Respiratory Complex I: 1, 22
- Glutamine, Glutamate, Aspartate and Asparagine Biosynthesis: 1, 2
- Ubiquinone Menaquinone-cytochrome c reductase complexes: 1, 1
- De Novo Pyrimidine Synthesis: 1, 1
- L-rhamnose utilization: 1, 1
- Alanine biosynthesis|YgfZ|tRNA modification Bacteria|mcm5s2U biosynthesis in tRNA|Flavohaemoglobin|mnm5U34 biosynthesis bacteria|Fe-cluster assembly|tRNA modification yeast cytoplasmic|tRNA modification Archaea: 1, 3
- Histidine Biosynthesis|Tryptophan synthesis: 1, 1
- Inorganic Sulfur Assimilation|Sulfate assimilation: 1, 2
- Methionine Biosynthesis|Cysteine Biosynthesis: 1, 1
- Selenocysteine metabolism|tRNA modification Bacteria: 1, 1
- UDP-N-acetylmuramate from Fructose-6-phosphate Biosynthesis|Formaldehyde assimilation: Ribulose monophosphate pathway|Sialic Acid Metabolism: 1, 1
- Methylglyoxal Metabolism|Glutathione-regulated potassium-efflux system and associated functions|Cobalt-zinc-cadmium resistance|Glutathione: Non-redox reactions: 1, 1
- Alanine biosynthesis|Pyruvate Alanine Serine Interconversions: 1, 1
- Tryptophan synthesis: 1, 1
- Protein Acetylation and Deacetylation in Bacteria|Methylcitrate cycle|Propionate-CoA to Succinate Module: 1, 1
- Folate Biosynthesis|Folate Biosynthesis (Phoenix Copy)|Pentose phosphate pathway: 1, 1
- Stringent Response, (p)ppGpp metabolism: 1, 1
- Methionine Biosynthesis|Carbon monoxide induced hydrogenase: 1, 1
- Calvin-Benson cycle|2-phosphoglycolate salvage|Pentose phosphate pathway: 1, 1
- Common Pathway For Synthesis of Aromatic Compounds (DAHP synthase to chorismate)|Chorismate Synthesis|Quinate degradation: 1, 1
- Beta-Glucoside Metabolism: 1, 1
- Folate Biosynthesis|Folate Biosynthesis (Phoenix Copy)|Nucleoside triphosphate pyrophosphohydrolase MazG: 1, 1
- Experimental tye|Zinc regulated enzymes|Heme and Siroheme Biosynthesis: 1, 1
- Histidine Degradation: 1, 1
- Glutamine, Glutamate, Aspartate and Asparagine Biosynthesis|Ammonia assimilation: 1, 2
- Phenylalanine and Tyrosine Branches from Chorismate: 1, 2
- Taurine Utilization|Alkanesulfonate assimilation: 1, 1
- De Novo Pyrimidine Synthesis|pyrimidine conversions: 1, 1
- Formate dehydrogenase|Formate hydrogenase|Bacterial cyanide production and tolerance mechanisms: 1, 1
- Dehydrogenase complexes|TCA Cycle|Pyruvate metabolism II: acetyl-CoA, acetogenesis from pyruvate: 1, 1
- Ribosome biogenesis bacterial|tRNA modification Bacteria|rRNA modification Bacteria: 1, 4
- Glycine reductase, sarcosine reductase and betaine reductase: 1, 2
- Common Pathway For Synthesis of Aromatic Compounds (DAHP synthase to chorismate)|Chorismate Synthesis|YgfZ: 1, 1
- Photorespiration (oxidative C2 cycle)|Glyoxylate bypass|Serine-glyoxylate cycle: 1, 1
- Inorganic Sulfur Assimilation|Sulfate assimilation|Cysteine Biosynthesis: 1, 2
- UDP-N-acetylmuramate from Fructose-6-phosphate Biosynthesis|Sialic Acid Metabolism: 1, 2
- Dehydrogenase complexes|Methionine Degradation|Pyruvate metabolism II: acetyl-CoA, acetogenesis from pyruvate: 1, 3
- Ammonia assimilation: 1, 1
- Dehydrogenase complexes|Pyruvate metabolism II: acetyl-CoA, acetogenesis from pyruvate: 1, 1
- Glycolysis and Gluconeogenesis, including Archaeal enzymes|Calvin-Benson cycle: 1, 1
- Perosamine Synthesis Vibrio|Colanic acid biosynthesis: 1, 1
- Peptidoglycan Biosynthesis|Methicillin resistance in Staphylococci|Peptidoglycan Biosynthesis 2: 1, 2
- Staphylococcal pathogenicity islands SaPI|Purine conversions: 1, 2
- Calvin-Benson cycle|Pyridoxin (Vitamin B6) Biosynthesis|Glutaredoxins|Redox-dependent regulation of nucleus processes|Glycolysis and Gluconeogenesis|Entner-Doudoroff Pathway: 1, 1
- F0F1-type ATP synthase: 1, 3
- Proline Synthesis|Proline, 4-hydroxyproline uptake and utilization: 1, 1
- De Novo Pyrimidine Synthesis|Allantoin degradation|YgfZ|Zinc regulated enzymes: 1, 1
- MLST|Glycerolipid and Glycerophospholipid Metabolism in Bacteria|Dihydroxyacetone kinases|Glycerol and Glycerol-3-phosphate Uptake and Utilization: 1, 3
- Inositol catabolism: 1, 1
- ECF class transporters|Biotin biosynthesis: 1, 1
- Glycine and Serine Utilization|Serine Biosynthesis|Glycine cleavage system|Serine-glyoxylate cycle|Glycine Biosynthesis|Folate Biosynthesis|Flavohaemoglobin|Photorespiration (oxidative C2 cycle)|Folate Biosynthesis (Phoenix Copy)|5-FCL-like protein: 1, 2
- One-carbon metabolism by tetrahydropterines|Serine-glyoxylate cycle: 1, 1
- Fatty Acid Biosynthesis FASII|Na+ translocating decarboxylases and related biotin-dependent enzymes: 1, 2
- Transport of Zinc: 1, 1
- Methanogenesis: 1, 2
- Glyoxylate bypass|Glyoxylate Synthesis: 1, 1
- Dehydrogenase complexes|TCA Cycle|Serine-glyoxylate cycle: 1, 2
- Chitin and N-acetylglucosamine utilization|Sugar utilization in Thermotogales|Sialic Acid Metabolism: 1, 1
- Pentose phosphate pathway|YgfZ|De Novo Purine Biosynthesis: 1, 1
- Menaquinone and Phylloquinone Biosynthesis|Muconate lactonizing enzyme family: 1, 1
- Cyanate hydrolysis|Zinc regulated enzymes|CO2 uptake, carboxysome|Carboxysome|Bacterial cyanide production and tolerance mechanisms: 1, 1
- De Novo Pyrimidine Synthesis|Macromolecular synthesis operon: 1, 2
- Glu-tRNA(Gln) transamidation|tRNA aminoacylation|Heme and Siroheme Biosynthesis: 1, 2
- Biogenesis of c-type cytochromes|Experimental tye|Heme and Siroheme Biosynthesis: 1, 1
- Propionyl-CoA to Succinyl-CoA Module|Serine-glyoxylate cycle: 1, 3
- Folate Biosynthesis|Folate Biosynthesis (Phoenix Copy)|Chorismate: Intermediate for synthesis of PAPA antibiotics, PABA, anthranilate, 3-hydroxyanthranilate and more.|Tryptophan synthesis: 1, 1
- Ubiquinone Biosynthesis: 1, 3
- Histidine Biosynthesis|Purine conversions: 1, 1
- Anaerobic benzoate metabolism|Butanol Biosynthesis|Acetone Butanol Ethanol Synthesis|Acetyl-CoA fermentation to Butyrate|Polyhydroxybutyrate metabolism: 1, 1
- Calvin-Benson cycle|Pentose phosphate pathway|D-ribose utilization|Dihydroxyacetone kinases: 1, 2
- Glycolysis and Gluconeogenesis, including Archaeal enzymes|Threonine and Homoserine Biosynthesis|Entner-Doudoroff Pathway: 1, 2
- Folate transporters|5-FCL-like protein|One-carbon metabolism by tetrahydropterines: 1, 2
- Purine Utilization|Purine conversions: 1, 1
- Glycolysis and Gluconeogenesis, including Archaeal enzymes|Pyruvate metabolism I: anaplerotic reactions, PEP|Glycolysis and Gluconeogenesis: 1, 1
- Thiamin biosynthesis|PnuC-like transporters: 1, 1
- Glycine and Serine Utilization|Glycine cleavage system|Photorespiration (oxidative C2 cycle)|YgfZ: 1, 1
- Thioredoxin-disulfide reductase|Glycine reductase, sarcosine reductase and betaine reductase|pyrimidine conversions|Wyeosine-MimG Biosynthesis: 1, 1
- Polyamine Metabolism|Putrescine utilization pathways: 1, 4
- Streptococcal Hyaluronic Acid Capsule|Sucrose Metabolism: 1, 1
- Peptide methionine sulfoxide reductase: 1, 1
- Biotin biosynthesis: 1, 1
- Glycerate metabolism|Glycine and Serine Utilization|D-galactarate, D-glucarate and D-glycerate catabolism|Allantoin degradation|Photorespiration (oxidative C2 cycle)|Allantoin Utilization|Glycerolipid and Glycerophospholipid Metabolism in Bacteria|Serine-glyoxylate cycle: 1, 1
- Protocatechuate branch of beta-ketoadipate pathway|Chloroaromatic degradation pathway|Catechol branch of beta-ketoadipate pathway: 1, 2
- Pseudomonas quinolone signal PQS|NAD and NADP cofactor biosynthesis global|Tryptophan catabolism: 1, 1
- ECF class transporters: 1, 2
- Glycolysis and Gluconeogenesis, including Archaeal enzymes|Calvin-Benson cycle|YgfZ|Glycolysis and Gluconeogenesis|Entner-Doudoroff Pathway: 1, 1
- Glycolysis and Gluconeogenesis, including Archaeal enzymes|Calvin-Benson cycle|MLST|Dihydroxyacetone kinases|Glycolysis and Gluconeogenesis: 1, 1
- Glycine and Serine Utilization|Serine Biosynthesis: 1, 2
- HPr catabolite repression system: 1, 1
- polyprenyl synthesis|Nonmevalonate Branch of Isoprenoid Biosynthesis|Teichoic and lipoteichoic acids biosynthesis|Isoprenoid Biosynthesis: 1, 1
- Propionyl-CoA to Succinyl-CoA Module: 1, 1